Benzoate degradation in an organism or community that the file does not name
Subsystem of Pseudomonas_SEED_model (YongNie-PKU/GSMM-models), a genome-scale metabolic model of an organism or community that the file does not name. It holds 16 reactions and 16 genes.
The model file names no subsystems; reactions are grouped by the subsystem or pathway that their identifiers have in BiGG, VMH, KEGG or MetaCyc, so a group may be only a fragment of its pathway.

1. (S)-3-Hydroxybutanoyl-CoA:NADP+ oxidoreductase (rxn01452_c0), EC 1.1.1.157
   NADP + (S)-3-Hydroxybutyryl-CoA <=> NADPH + H+ + Acetoacetyl-CoA  (cytosol_0)
   Genes: ENSB:HJWHeiQBHwKwvpK or ENSB:HJWHeiQBHwKwvpK

2. 2,3-dihydroxybenzenesulfonate 2,3-dioxygenase (rxn07602_c0), EC 1.13.11.2
   H2O + O2 + 3-Sulfocatechol <=> 2 H+ + Sulfite + 2-Hydroxymuconate  (cytosol_0)
   Genes: ENSB:66kYKiFwy9Q0oRb

3. 4-oxalocrotonate tautomerase (rxn02788_c0), EC 5.3.2.-, 5.3.2.6
   2-Hydroxymuconate => 4-Oxalocrotonate  (cytosol_0)
   Genes: ENSB:zyDZnXUYXrPa37m

4. benzoate 1,2-dioxygenase (rxn03897_c0), EC 1.14.12.10
   NADH + O2 + H+ + Benzoate => NAD + cis-1,2-dihydroxybenzoate  (cytosol_0)
   Genes: ENSB:5c0NN509htMG4gL or ENSB:i67186cBKnPYgb8

5. 1R 6S 1 6 dihydroxycyclohexa 2 4 diene 1 carboxylate NAD plus oxidoreductase decarboxylating (rxn00584_c0), EC 1.3.1.25
   NAD + cis-1,2-dihydroxybenzoate => NADH + CO2 + Catechol  (cytosol_0)
   Genes: ENSB:zLj_ZAo8cK_TtZN

6. Catechol:oxygen 2,3-oxidoreductase(decyclizing) (rxn00587_c0), EC 1.13.11.2
   O2 + Catechol <=> H+ + 2-Hydroxymuconic semialdehyde  (cytosol_0)
   Genes: ENSB:66kYKiFwy9Q0oRb

7. Catechol:oxygen 1,2-oxidoreductase(decyclizing) (rxn00588_c0), EC 1.13.11.1
   O2 + Catechol => 2 H+ + cis,cis-Muconate  (cytosol_0)
   Genes: (ENSB:GBy_f0taLLl2BL6 or ENSB:NS6_LJd3vEAOwtm) or (ENSB:GBy_f0taLLl2BL6 or ENSB:NS6_LJd3vEAOwtm)

8. Protocatechuate:oxygen 3,4-oxidoreductase (decyclizing) (rxn01192_c0), EC 1.13.11.3
   O2 + Protocatechuate => 2 H+ + 3-Carboxy-cis,cis-muconate  (cytosol_0)
   Genes: ENSB:rcsMblTDrrN9Por or ENSB:ov8Y0Hh9Y3CDAEs

9. 2-Carboxy-2,5-dihydro-5-oxofuran-2-acetate lyase (decyclizing) (rxn02369_c0), EC 5.5.1.2
   4-Carboxymuconolactone <=> H+ + 3-Carboxy-cis,cis-muconate  (cytosol_0)
   Genes: ENSB:46E4W8ZhNJBdt5w

10. dicarboxylate enoyl-coa hydratase (c7:0) (rxn03880_c0), EC 4.2.1.-
   H2O + 6-Carboxyhex-2-enoyl-CoA <=> 3-Hydroxypimelyl-CoA  (cytosol_0)
   Genes: ENSB:zb_LnRIfwy_NAFE

11. rxn03871 (rxn03871_c0), EC 3.1.2.-
   H2O + 2-Oxocyclohexane-1-carbonyl-CoA <=> 2 H+ + Pimeloyl-CoA  (cytosol_0)
   Genes: ENSB:NS9nhdvHPWerv6C

12. rxn03879 (rxn03879_c0), EC 4.2.1.-
   H2O + Cyclohex-1-ene-1-carboxyl-CoA <=> 2-Hydroxycyclohexane-1-carboxyl-CoA  (cytosol_0)
   Genes: ENSB:zb_LnRIfwy_NAFE

13. 4-Carboxymuconolactone carboxy-lyase (rxn02483_c0), EC 4.1.1.44
   H+ + 4-Carboxymuconolactone => CO2 + 3-oxoadipate-enol-lactone  (cytosol_0)
   Genes: ENSB:9wGtIGVDiBBZdf4 or ENSB:TMIpOyCA72V22EF

14. 4-Carboxymethylbut-3-en-4-olide enol-lactonohydrolase (rxn02144_c0), EC 3.1.1.24
   H2O + 3-oxoadipate-enol-lactone => H+ + 3-Oxoadipate  (cytosol_0)
   Genes: ENSB:fVKM21W4IjtaPpf

15. rxn03898 (rxn03898_c0), EC 1.14.12.10
   NADPH + O2 + H+ + Benzoate => NADP + cis-1,2-dihydroxybenzoate  (cytosol_0)
   Genes: ENSB:5c0NN509htMG4gL or ENSB:i67186cBKnPYgb8

16. rxn03442 (rxn03442_c0), EC 4.2.1.-
   Parapyruvate <=> H2O + 4-Methylene-2-oxoglutarate  (cytosol_0)
   Genes: ENSB:zb_LnRIfwy_NAFE

Genes: ENSB:HJWHeiQBHwKwvpK, ENSB:66kYKiFwy9Q0oRb, ENSB:zLj_ZAo8cK_TtZN, ENSB:GBy_f0taLLl2BL6, ENSB:NS6_LJd3vEAOwtm, ENSB:5c0NN509htMG4gL, ENSB:i67186cBKnPYgb8, ENSB:rcsMblTDrrN9Por, ENSB:ov8Y0Hh9Y3CDAEs, ENSB:zb_LnRIfwy_NAFE, ENSB:NS9nhdvHPWerv6C, ENSB:9wGtIGVDiBBZdf4, ENSB:TMIpOyCA72V22EF, ENSB:46E4W8ZhNJBdt5w, ENSB:fVKM21W4IjtaPpf, ENSB:zyDZnXUYXrPa37m